pair1_20-130REF (csiro/PLUM): genome-scale metabolic model of Pseudomonas aeruginosa PAO1
File pair1_20-130REF.xml in the GitHub repository csiro/PLUM.

The model has 130 reactions, 344 metabolites and 31 genes. Metabolites by compartment: cytosol 344.
The model file names no subsystems; reactions are grouped by the subsystem or pathway that their identifiers have in BiGG, VMH, KEGG or MetaCyc, so a group may be only a fragment of its pathway.

Subsystems (reactions, genes):
- Reactions with no subsystem: 19, 10
- Triacylglycerol biosynthesis: 6, 0
- Phosphoglycerolipid metabolism: 6, 0
- Glycerophospholipid metabolism: 5, 0
- Cell Envelope Biosynthesis: 4, 3
- Cofactor and Prosthetic Group Biosynthesis: 4, 2
- Glycerolipid metabolism: 4, 0
- Alternate Carbon Metabolism: 3, 0
- Fatty acid biosynthesis: 3, 0
- Peptide metabolism: 3, 0
- Arginine and proline metabolism: 2, 1
- Tyrosine, Tryptophan, and Phenylalanine Metabolism: 2, 3
- Folate biosynthesis: 2, 1
- Bile acid synthesis: 2, 0
- Nucleotide Salvage Pathway: 2, 0
- Cysteine Metabolism: 2, 0
- EICOSANOID METABOLISM: 2, 0
- Expanded Glycerophospholipid metabolism: 2, 0
- Expanded Phospholipid metabolism: 2, 0
- Sterol Metabolism: 2, 0
- Amino acids and related molecules: 2, 0
- Butanoate metabolism: 1, 1
- Histidine metabolism: 1, 3
- Threonine and Lysine Metabolism: 1, 4
- Purine and Pyrimidine Biosynthesis: 1, 3
- Cofactor biosynthesis: Folate biosynthesis: 1, 0
- Fatty acid activation: 1, 0
- Fatty acid synthesis: 1, 0
- N-Glycan Degradation: 1, 0
- ANDROGEN AND ESTROGEN SYNTHESIS AND METABOLISM: 1, 0
- Aldehyde degradation: 1, 0
- Lipid & Cell Wall Metabolism: 1, 0
- 4 hydroxyphenylacetate catabolism: 1, 0
- Purine catabolism: 1, 0
- Triacylglycerol degradation: 1, 0
- Fatty acid biosynthesis: Long chain omega-3 synthesis: 1, 0
- Alternate Carbon and Nitrogen source, Hydroxy proline metabolism: 1, 0
- Coenzyme B Biosynthesis: 1, 0
- Fatty acid oxidation: 1, 0
- Alternate Carbon and Nitrogen source, D Amino acids Metabolism: 1, 0
- Valine, leucine and isoleucine degradation: 1, 0
- Biosynthesis of steroids: 1, 0
- Methanogenesis: 1, 0
- Lipid Metabolism: 1, 0
- Carbohydrate Metabolism: 1, 0
- Oxidative Phosphorylation: 1, 0
- Glycolysis / Gluconeogenesis: 1, 0
- D-Arginine and D-ornithine metabolism: 1, 0
- Anaplerotic Reactions: 1, 0
- Pentose and glucuronate interconversions: 1, 0
- Nucleotide sugars metabolism: 1, 0
- Pyrimidine metabolism: 1, 0
- Nucleotide Metabolism: 1, 0
- Amino Acid Metabolism: 1, 0
- Lipid Biosynthesis: 1, 0
- Vitamin B12 and protoheme metabolism: 1, 0
- Ascorbate and aldarate metabolism: 1, 0
- Sphingolipid metabolism: 1, 0
- Biomass and maintenance functions: 1, 0
- Coenzymes and prosthetic groups: 1, 0
- Energy Production and Conversion: 1, 0
- Valine, leucine, and isoleucine metabolism: 1, 0
- Peptidoglycan Metabolism: 1, 0
- Glycine, serine and threonine metabolism: 1, 0
- Transport, extracellular: 1, 0
- Cofactor and Prosthetic Group Biosynthesis,  Pyrroloquinoline quinone biosynthesis: 1, 0
- Galactolipids metabolism: 1, 0
- Vitamins & Cofactor Biosynthesis: 1, 0
- Raffinose Metabolism: 1, 0
- Intracellular source/sink: 1, 0
- Lipopolysaccharide biosynthesis: 1, 0
- Glycosphingolipid metabolism: 1, 0